A KEGG organism pathway
Organism: Malurus melanocephalus (red-backed fairy wren) (Eukaryotes > Animals > Birds > Passeriformes) (part 8 of 13)
Derived from the reference map by orthology, which does not show that the pathway is active here.

[Further reactions]
- 2-Methylpropanoyl-CoA <=> 2-Methylprop-2-enoyl-CoA. 2-Methylpropanoyl-CoA + Acceptor <=> 2-Methylprop-2-enoyl-CoA + Reduced acceptor (R02661, EC 1.3.8.1, 1.3.8.5, 1.3.8.7, 1.3.99.-). Catalysed by butyryl-CoA dehydrogenase: ACADS; acyl-CoA dehydrogenase: ACADM; short-chain 2-methylacyl-CoA dehydrogenase: ACADSB; isobutyryl-CoA dehydrogenase: ACAD8 (130585947).
- 2-Methylprop-2-enoyl-CoA <=> (S)-3-Hydroxyisobutyryl-CoA. 2-Methylprop-2-enoyl-CoA + H2O <=> (S)-3-Hydroxyisobutyryl-CoA (R04224, EC 4.2.1.17). Catalysed by enoyl-CoA hydratase: ECHS1; enoyl-CoA hydratase / 3-hydroxyacyl-CoA dehydrogenase / 3,2-trans-enoyl-CoA isomerase: EHHADH; enoyl-CoA hydratase / long-chain 3-hydroxyacyl-CoA dehydrogenase: HADHA.
- (S)-3-Hydroxyisobutyryl-CoA <=> (S)-3-Hydroxyisobutyrate. (S)-3-Hydroxyisobutyryl-CoA + H2O <=> CoA + (S)-3-Hydroxyisobutyrate (R05064, EC 3.1.2.4). Catalysed by 3-hydroxyisobutyryl-CoA hydrolase: HIBCH.
- (S)-3-Hydroxyisobutyrate <=> (S)-Methylmalonate semialdehyde. (S)-3-Hydroxyisobutyrate + NAD+ <=> (S)-Methylmalonate semialdehyde + NADH + H+ (R05066, EC 1.1.1.31). Catalysed by 3-hydroxyisobutyrate dehydrogenase: HIBADH (130573216).
- (S)-Methylmalonate semialdehyde <=> Propanoyl-CoA. (S)-Methylmalonate semialdehyde + CoA + NAD+ <=> Propanoyl-CoA + CO2 + NADH + H+ (R00935, EC 1.2.1.27). Catalysed by malonate-semialdehyde dehydrogenase (acetylating) / methylmalonate-semialdehyde dehydrogenase: ALDH6A1.
- (S)-Methylmalonate semialdehyde <=> Methylmalonate. (S)-Methylmalonate semialdehyde + NAD+ + H2O <=> Methylmalonate + NADH + H+ (R03869, EC 1.2.1.3). Catalysed by aldehyde dehydrogenase (NAD+): ALDH3A2, ALDH2, ALDH16A1; aldehyde dehydrogenase family 9 member A1: ALDH9A1; aldehyde dehydrogenase family 7 member A1: ALDH7A1.
- (S)-Methylmalonate semialdehyde <=> Methylmalonate. Methylmalonate + Hydrogen peroxide <=> (S)-Methylmalonate semialdehyde + Oxygen + H2O (R03871, EC 1.2.3.1). Catalysed by aldehyde oxidase: AOX1.
- (S)-Methylmalonate semialdehyde <=> L-3-Aminoisobutanoate. L-3-Aminoisobutanoate + 2-Oxoglutarate <=> (S)-Methylmalonate semialdehyde + L-Glutamate (R04188, EC 2.6.1.22). Catalysed by 4-aminobutyrate aminotransferase / (S)-3-amino-2-methylpropionate transaminase: ABAT.
- 2-Methylpropanoyl-CoA <=> [Dihydrolipoyllysine-residue (2-methylpropanoyl)transferase] S-(2-methylpropanoyl)dihydrolipoyllysine. 2-Methylpropanoyl-CoA + Enzyme N6-(dihydrolipoyl)lysine <=> CoA + [Dihydrolipoyllysine-residue (2-methylpropanoyl)transferase] S-(2-methylpropanoyl)dihydrolipoyllysine (R02662, EC 2.3.1.168). Catalysed by 2-oxoisovalerate dehydrogenase E2 component (dihydrolipoyl transacylase): DBT.
- (9Z,12Z,15Z)-Octadecatrienoic acid <=> Phosphatidylcholine. Phosphatidylcholine + H2O <=> 1-Acyl-sn-glycero-3-phosphocholine + (9Z,12Z,15Z)-Octadecatrienoic acid (R07859, EC 3.1.1.4). Catalysed by secretory phospholipase A2: 130572434, PLA2G10 (130574216), PLA2G12A (130576229), PROCA1 (130576982), PLA2G1B (130578260), PLA2G12B (130582415), 130585076, 130585077, 130585078, 130585079, 130587140; phospholipase B1, membrane-associated: PLB1 (130576499); cytosolic phospholipase A2: 130572395, PLA2G4B (130573396), 130573455, 130573476, 130573484, 130573491, PLA2G4F (130573498), PLA2G4A (130584971); calcium-independent phospholipase A2: PLA2G6 (130587278).
- Phosphatidylcholine <=> Phosphatidate. Phosphatidylcholine + H2O <=> Phosphatidate + Choline (R01310, EC 3.1.4.4). Catalysed by phospholipase D1/2: PLD1 (130575479); phospholipase D3/4: PLD4 (130584615).
- Phosphatidylcholine <=> Phosphatidylserine. Phosphatidylcholine + L-Serine <=> Phosphatidylserine + Choline (R07377). Catalysed by phosphatidylserine synthase 1: PTDSS1 (130573660).
- Phenylpyruvate <=> 2-Hydroxyphenylacetate. Phenylpyruvate + Oxygen <=> 2-Hydroxyphenylacetate + CO2 (R01372, EC 1.13.11.27). Catalysed by 4-hydroxyphenylpyruvate dioxygenase: HPD.
- Phenylpyruvate <=> 2-Hydroxy-3-phenylpropenoate (R01378, EC 5.3.2.1). Catalysed by phenylpyruvate tautomerase: 130578056.
- L-Phenylalanine <=> Phenylpyruvate. L-Phenylalanine + H2O + Oxygen <=> Phenylpyruvate + Ammonia + Hydrogen peroxide (R00689, EC 1.4.3.2). Catalysed by L-amino-acid oxidase: IL4I1.
- Phenylacetic acid <=> Phenylacetaldehyde. Phenylacetaldehyde + NAD+ + H2O <=> Phenylacetic acid + NADH + H+ (R02536, EC 1.2.1.5). Catalysed by aldehyde dehydrogenase (NAD(P)+): 130583327, 130583330.
- Phenylacetic acid <=> Phenylacetaldehyde. Phenylacetaldehyde + NADP+ + H2O <=> Phenylacetic acid + NADPH + H+ (R02537, EC 1.2.1.5). Catalysed by aldehyde dehydrogenase (NAD(P)+): 130583327, 130583330.
- 3-Fumarylpyruvate <=> Fumarate + Pyruvate. 3-Fumarylpyruvate + H2O <=> Fumarate + Pyruvate (R01085, EC 3.7.1.5). Catalysed by acylpyruvate hydrolase: FAHD1 (130576528).
- Gentisate aldehyde <=> 2,5-Dihydroxybenzoate. 2,5-Dihydroxybenzoate + Hydrogen peroxide <=> Gentisate aldehyde + Oxygen + H2O (R02657, EC 1.2.3.1). Catalysed by aldehyde oxidase: AOX1.
- L-Phenylalanine <=> Phenethylamine. L-Phenylalanine <=> Phenethylamine + CO2 (R00699, EC 4.1.1.28). Catalysed by aromatic-L-amino-acid/L-tryptophan decarboxylase: DDC.
- L-Phenylalanine <=> L-Tyrosine. Tetrahydrobiopterin + L-Phenylalanine + Oxygen <=> Dihydrobiopterin + L-Tyrosine + H2O (R01795, EC 1.14.16.1). Catalysed by phenylalanine-4-hydroxylase: 130586162.
- L-Tyrosine + 3,4-Dihydroxy-L-phenylalanine <=> Dopaquinone. 3,4-Dihydroxy-L-phenylalanine + L-Tyrosine + Oxygen <=> Dopaquinone + 3,4-Dihydroxy-L-phenylalanine + H2O (R02078, EC 1.14.18.1). Catalysed by tyrosinase: TYR.
- 3-(4-Hydroxyphenyl)pyruvate <=> 2-Hydroxy-3-(4-hydroxyphenyl)propenoate (R03342, EC 5.3.2.1). Catalysed by phenylpyruvate tautomerase: 130578056.
- 4-Hydroxyphenylacetaldehyde <=> 4-Hydroxyphenylacetate. 4-Hydroxyphenylacetaldehyde + NAD+ + H2O <=> 4-Hydroxyphenylacetate + NADH + H+ (R02695, EC 1.2.1.5). Catalysed by aldehyde dehydrogenase (NAD(P)+): 130583327, 130583330.
- 4-Hydroxyphenylacetaldehyde <=> 4-Hydroxyphenylacetate. 4-Hydroxyphenylacetaldehyde + NADP+ + H2O <=> 4-Hydroxyphenylacetate + NADPH + H+ (R02697, EC 1.2.1.5). Catalysed by aldehyde dehydrogenase (NAD(P)+): 130583327, 130583330.
- Mandelonitrile <=> Prunasin. Prunasin + H2O <=> Mandelonitrile + D-Glucose (R02558, EC 3.2.1.21). Catalysed by beta-glucosidase: 130585303.
- Prunasin <=> Amygdalin. Prunasin + D-Glucose <=> Amygdalin + H2O (R02985, EC 3.2.1.21). Catalysed by beta-glucosidase: 130585303.
- Quercetin <=> Isoquercitrin. Isoquercitrin + H2O <=> Quercetin + beta-D-Glucose (R13065, EC 3.2.1.21). Catalysed by beta-glucosidase: 130585303.
- 4-Coumaryl alcohol <=> p-Hydroxyphenyl lignin (R04007, EC 1.11.1.7). Catalysed by peroxiredoxin 6: PRDX6 (130577434).
- Coniferyl alcohol <=> Guaiacyl lignin (R02596, EC 1.11.1.7). Catalysed by peroxiredoxin 6: PRDX6.
- Sinapyl alcohol <=> Syringyl lignin (R03919, EC 1.11.1.7). Catalysed by peroxiredoxin 6: PRDX6.
- cis-Aconitate <=> Itaconate. cis-Aconitate <=> Itaconate + CO2 (R02243, EC 4.1.1.6). Catalysed by aconitate decarboxylase: ACOD1 (130573783), 130584076.
- Citrate <=> beta-Citryl-L-glutamate. ATP + Citrate + L-Glutamate <=> ADP + Orthophosphate + beta-Citryl-L-glutamate (R10677, EC 6.3.1.17). Catalysed by beta-citrylglutamate/N-acetylaspartylglutamate synthase: RIMKLB (130579182).
- 3-Phospho-D-glyceroyl phosphate <=> 2,3-Bisphospho-D-glycerate (R01662, EC 5.4.2.4). Catalysed by bisphosphoglycerate/phosphoglycerate mutase: BPGM.
- 2,3-Bisphospho-D-glycerate <=> 3-Phospho-D-glycerate. 2,3-Bisphospho-D-glycerate + Protein histidine <=> 3-Phospho-D-glycerate + Protein N(tau)-phospho-L-histidine (R01516, EC 5.4.2.11). Catalysed by bisphosphoglycerate/phosphoglycerate mutase: BPGM.
- 2,3-Bisphospho-D-glycerate <=> 2-Phospho-D-glycerate. 2,3-Bisphospho-D-glycerate + H2O <=> 2-Phospho-D-glycerate + Orthophosphate (R09532, EC 3.1.3.80). Catalysed by multiple inositol-polyphosphate phosphatase / 2,3-bisphosphoglycerate 3-phosphatase: MINPP1 (130585332).
- D-Ribulose 5-phosphate <=> D-Ribulose. ATP + D-Ribulose <=> ADP + D-Ribulose 5-phosphate (R01526, EC 2.7.1.47). Catalysed by D-ribulokinase: FGGY (130576045).
- GTP <=> GMP. GTP + H2O <=> GMP + Diphosphate (R00426, EC 3.6.1.9). Catalysed by ectonucleotide pyrophosphatase/phosphodiesterase family member 1/3: ENPP3, ENPP1.
- GMP <=> GDP. GDP + H2O <=> GMP + Orthophosphate (R00328, EC 3.6.1.5, 3.6.1.6). Catalysed by apyrase: ENTPD3, 130581601, 130581604, 130581605, ENTPD1; ectonucleoside triphosphate diphosphohydrolase 5/6: ENTPD5 (130576003), ENTPD6 (130581305); soluble calcium-activated nucleotidase 1: CANT1 (130582019); ectonucleoside triphosphate diphosphohydrolase 4: 130587016, 130587378.
- GDP <=> GTP. GTP + H2O <=> GDP + Orthophosphate (R00335, EC 3.6.1.5). Catalysed by apyrase: ENTPD3, 130581601, 130581604, 130581605, ENTPD1.
- Guanosine 3'-diphosphate 5'-triphosphate <=> Guanosine 3',5'-bis(diphosphate). Guanosine 3'-diphosphate 5'-triphosphate + H2O <=> Guanosine 3',5'-bis(diphosphate) + Orthophosphate (R03409, EC 3.6.1.11). Catalysed by exopolyphosphatase: PRUNE1 (130587276).
- Guanosine 3',5'-bis(diphosphate) <=> GDP. Guanosine 3',5'-bis(diphosphate) + H2O <=> GDP + Diphosphate (R00336, EC 3.1.7.2). Catalysed by guanosine-3',5'-bis(diphosphate) 3'-pyrophosphohydrolase: HDDC3 (130575810).
- GDP <=> GTP. GTP + Pyruvate <=> GDP + Phosphoenolpyruvate (R00430, EC 2.7.1.40). Catalysed by pyruvate kinase: PKM.
- GTP <=> 3',5'-Cyclic GMP. GTP <=> 3',5'-Cyclic GMP + Diphosphate (R00434, EC 4.6.1.1, 4.6.1.2). Catalysed by adenylate cyclase 1: ADCY1 (130574316); adenylate cyclase 2: ADCY2 (130576265); adenylate cyclase 3: 130586630; adenylate cyclase 5: ADCY5 (130574988); adenylate cyclase 6: ADCY6 (130584143); adenylate cyclase 7: ADCY7 (130579119); adenylate cyclase 8: ADCY8 (130574389); adenylate cyclase 9: ADCY9 (130577218); guanylate cyclase soluble subunit alpha: GUCY1A2 (130577272), GUCY1A1 (130579250); guanylate cyclase soluble subunit beta: 130573972, GUCY1B1 (130579237); heat-stable enterotoxin receptor: GUCY2C (130588573); guanylate cyclase 2F: GUCY2F (130580312); atrial natriuretic peptide receptor 2: 130572931, NPR2 (130575595).
- 3',5'-Cyclic GMP <=> GMP. 3',5'-Cyclic GMP + H2O <=> GMP (R01234, EC 3.1.4.17, 3.1.4.35). Catalysed by cGMP-inhibited 3',5'-cyclic phosphodiesterase B: PDE3B (130575645); dual 3',5'-cyclic-AMP and -GMP phosphodiesterase 11: PDE11A (130572200); calcium/calmodulin-dependent 3',5'-cyclic nucleotide phosphodiesterase: PDE1A (130572218), PDE1C (130579393); rod cGMP-specific 3',5'-cyclic phosphodiesterase subunit beta: PDE6B (130577722); cone cGMP-specific 3',5'-cyclic phosphodiesterase subunit alpha': PDE6C (130582532); retinal rod rhodopsin-sensitive cGMP 3',5'-cyclic phosphodiesterase subunit delta: PDE6D (130574144); retinal rod rhodopsin-sensitive cGMP 3',5'-cyclic phosphodiesterase subunit gamma: PDE6G (130583695); retinal cone rhodopsin-sensitive cGMP 3',5'-cyclic phosphodiesterase subunit gamma: PDE6H (130585678); high affinity cGMP-specific 3',5'-cyclic phosphodiesterase 9: PDE9A (130583380); cGMP-specific 3',5'-cyclic phosphodiesterase: PDE5A (130583912); cGMP-dependent 3',5'-cyclic phosphodiesterase: PDE2A (130579874); cAMP and cAMP-inhibited cGMP 3',5'-cyclic phosphodiesterase 10: PDE10A (130576107); cGMP-inhibited 3',5'-cyclic phosphodiesterase A: PDE3A (130575551).
- Guanine <=> GMP. GMP + Diphosphate <=> Guanine + 5-Phospho-alpha-D-ribose 1-diphosphate (R01229, EC 2.4.2.8). Catalysed by hypoxanthine phosphoribosyltransferase: HPRT1 (130580448).
- Xanthine <=> Xanthosine 5'-phosphate. Xanthosine 5'-phosphate + Diphosphate <=> Xanthine + 5-Phospho-alpha-D-ribose 1-diphosphate (R02142, EC 2.4.2.8). Catalysed by hypoxanthine phosphoribosyltransferase: HPRT1.
- Xanthosine 5'-phosphate <=> Xanthosine. Xanthosine 5'-phosphate + H2O <=> Xanthosine + Orthophosphate (R02719, EC 3.1.3.5). Catalysed by 5'-nucleotidase: NT5M, 130577065, NT5C2, 130582599, NT5C1A, 130584415, 130585275, NT5C1B; 5'-nucleotidase: NT5E.
- Xanthosine <=> Xanthine. Xanthosine + Orthophosphate <=> Xanthine + alpha-D-Ribose 1-phosphate (R02297, EC 2.4.2.1). Catalysed by purine-nucleoside phosphorylase: PNP, 130587494.
- 1,7-Dimethylxanthine <=> 5-Acetylamino-6-formylamino-3-methyluracil (R07940, EC 2.3.1.5). Catalysed by arylamine N-acetyltransferase: 130577276, 130577277, 130577278.
- 1,7-Dimethylxanthine <=> 1,7-Dimethyluric acid. 1,7-Dimethylxanthine + Oxygen + H2O <=> 1,7-Dimethyluric acid + Hydrogen peroxide (R07977, EC 1.17.3.2). Catalysed by xanthine dehydrogenase/oxidase: XDH.
- dGTP <=> dGMP. dGTP + H2O <=> dGMP + Diphosphate (R01855, EC 3.6.1.-). Catalysed by XTP/dITP diphosphohydrolase: ITPA (130577425).
- Deoxyguanosine <=> dGMP. ATP + Deoxyguanosine <=> ADP + dGMP (R01967, EC 2.7.1.113). Catalysed by deoxycitidine/deoxyadenosine/deoxyguanosine kinase: 130577971, DCK (130581754); deoxyguanosine kinase: DGUOK (130584213).
- Deoxyguanosine <=> dGMP. dGMP + H2O <=> Deoxyguanosine + Orthophosphate (R01968, EC 3.1.3.5, 3.1.3.89). Catalysed by 5'-nucleotidase: NT5M, 130577065, NT5C2, 130582599, NT5C1A, 130584415, 130585275, NT5C1B; 5'-deoxynucleotidase: HDDC2 (130572144); 5'-nucleotidase: NT5E.
- Deoxyguanosine <=> Guanine. Deoxyguanosine + Orthophosphate <=> Guanine + 2-Deoxy-D-ribose 1-phosphate (R01969, EC 2.4.2.1). Catalysed by purine-nucleoside phosphorylase: PNP, 130587494.
- Dihydrofolate <=> Folate. Dihydrofolate + NAD+ <=> Folate + NADH + H+ (R02235, EC 1.5.1.3). Catalysed by dihydrofolate reductase: DHFR.
- Folate <=> Tetrahydrofolate. Tetrahydrofolate + 2 NAD+ <=> Folate + 2 NADH + 2 H+ (R00937, EC 1.5.1.3). Catalysed by dihydrofolate reductase: DHFR.
- Tetrahydrofolate <=> 10-Formyltetrahydrofolate. 10-Formyltetrahydrofolate + NADP+ + H2O <=> Tetrahydrofolate + CO2 + NADPH + H+ (R00941, EC 1.5.1.6). Catalysed by formyltetrahydrofolate dehydrogenase: ALDH1L2 (130583085).
- 5,10-Methylenetetrahydrofolate <=> 5-Methyltetrahydrofolate. 5-Methyltetrahydrofolate + NADP+ <=> 5,10-Methylenetetrahydrofolate + NADPH + H+ (R01224, EC 1.5.1.53). Catalysed by methylenetetrahydrofolate reductase (NADPH): MTHFR (130583060).
- Tetrahydrofolate <=> Folinic acid. Folinic acid + L-Glutamate <=> Tetrahydrofolate + N-Formyl-L-glutamate (R03189, EC 2.1.2.5). Catalysed by glutamate formiminotransferase / formiminotetrahydrofolate cyclodeaminase: FTCD.
- Folinic acid <=> 5,10-Methenyltetrahydrofolate. ATP + Folinic acid + H+ <=> ADP + Orthophosphate + 5,10-Methenyltetrahydrofolate (R02301, EC 6.3.3.2). Catalysed by 5-formyltetrahydrofolate cyclo-ligase: MTHFS (130573415).
- 5,10-Methenyltetrahydrofolate <=> 5-Formiminotetrahydrofolate. 5-Formiminotetrahydrofolate + H+ <=> 5,10-Methenyltetrahydrofolate + Ammonia (R02302, EC 4.3.1.4). Catalysed by glutamate formiminotransferase / formiminotetrahydrofolate cyclodeaminase: FTCD.
- Tetrahydrofolate <=> 10-Formyltetrahydrofolate. L-Methionyl-tRNA + 10-Formyltetrahydrofolate <=> Tetrahydrofolate + N-Formylmethionyl-tRNA (R03940, EC 2.1.2.9). Catalysed by methionyl-tRNA formyltransferase: MTFMT (130577159).
- Tetrahydrofolate <=> 5,10-Methenyltetrahydrofolate. 5'-Phosphoribosylglycinamide + 5,10-Methenyltetrahydrofolate + H2O <=> 5'-Phosphoribosyl-N-formylglycinamide + Tetrahydrofolate (R04326, EC 2.1.2.2). Catalysed by phosphoribosylamine--glycine ligase / phosphoribosylglycinamide formyltransferase / phosphoribosylformylglycinamidine cyclo-ligase: 130583757, GART.
- Folate <=> Tetrahydrofolate. Tetrahydrofolate + 2 NADP+ <=> Folate + 2 NADPH + 2 H+ (R00940, EC 1.5.1.3). Catalysed by dihydrofolate reductase: DHFR.
- Dihydrofolate <=> Folate. Dihydrofolate + NADP+ <=> Folate + NADPH + H+ (R02236, EC 1.5.1.3). Catalysed by dihydrofolate reductase: DHFR.
- L-Methionine <=> 4-Methylthio-2-oxobutanoic acid. L-Methionine + H2O + Oxygen <=> 4-Methylthio-2-oxobutanoic acid + Ammonia + Hydrogen peroxide (R00648, EC 1.4.3.2). Catalysed by L-amino-acid oxidase: IL4I1.
- Methanethiol <=> Hydrogen sulfide. Methanethiol + Oxygen + H2O <=> Hydrogen sulfide + Formaldehyde + Hydrogen peroxide (R01851, EC 1.8.3.4). Catalysed by methanethiol oxidase: SELENBP1 (130587545), 130587863, 130588318.
- Thiosulfate <=> Sulfite. Thiosulfate + Cyanide ion <=> Sulfite + Thiocyanate (R01931, EC 2.8.1.1). Catalysed by thiosulfate/3-mercaptopyruvate sulfurtransferase: MPST, TST.
- ADP <=> AMP. ADP + H2O <=> AMP + Orthophosphate (R00122, EC 3.6.1.5). Catalysed by apyrase: ENTPD3, 130581601, 130581604, 130581605, ENTPD1.
- AMP <=> Adenosine. ATP + Adenosine <=> ADP + AMP (R00185, EC 2.7.1.20). Catalysed by adenosine kinase: 130579240, 130583846.
- Adenosine <=> Adenine. Adenosine + Orthophosphate <=> Adenine + alpha-D-Ribose 1-phosphate (R01561, EC 2.4.2.1). Catalysed by purine-nucleoside phosphorylase: PNP, 130587494; purine-nucleoside/S-methyl-5'-thioadenosine phosphorylase / adenosine deaminase: LACC1.
- AMP <=> Adenine. AMP + Diphosphate <=> Adenine + 5-Phospho-alpha-D-ribose 1-diphosphate (R00190, EC 2.4.2.7). Catalysed by adenine phosphoribosyltransferase: APRT (130584472), 130585965.
- P1,P4-Bis(5'-adenosyl)tetraphosphate <=> ATP. P1,P4-Bis(5'-adenosyl)tetraphosphate + H2O <=> ATP + AMP (R00184, EC 3.6.1.17). Catalysed by bis(5'-nucleosidyl)-tetraphosphatase: NUDT2 (130575622).
- ATP <=> AMP. ATP + H2O <=> AMP + Diphosphate (R00087, EC 3.6.1.9). Catalysed by ectonucleotide pyrophosphatase/phosphodiesterase family member 1/3: ENPP3, ENPP1.
- ATP <=> 3',5'-Cyclic AMP. ATP <=> 3',5'-Cyclic AMP + Diphosphate (R00089, EC 4.6.1.1). Catalysed by adenylate cyclase 1: ADCY1; adenylate cyclase 2: ADCY2; adenylate cyclase 3: 130586630; adenylate cyclase 5: ADCY5; adenylate cyclase 6: ADCY6; adenylate cyclase 7: ADCY7; adenylate cyclase 8: ADCY8; adenylate cyclase 9: ADCY9.
- 3',5'-Cyclic AMP <=> AMP. 3',5'-Cyclic AMP + H2O <=> AMP (R00191, EC 3.1.4.17, 3.1.4.53). Catalysed by cAMP-specific phosphodiesterase 4: PDE4B (130585293), 130586657; cGMP-inhibited 3',5'-cyclic phosphodiesterase B: PDE3B; dual 3',5'-cyclic-AMP and -GMP phosphodiesterase 11: PDE11A; calcium/calmodulin-dependent 3',5'-cyclic nucleotide phosphodiesterase: PDE1A, PDE1C; cGMP-dependent 3',5'-cyclic phosphodiesterase: PDE2A; high affinity cAMP-specific 3',5'-cyclic phosphodiesterase 7: PDE7B (130581279), PDE7A (130581910); high affinity cAMP-specific and IBMX-insensitive 3',5'-cyclic phosphodiesterase 8: PDE8B (130572266), PDE8A (130585739); cAMP and cAMP-inhibited cGMP 3',5'-cyclic phosphodiesterase 10: PDE10A; cGMP-inhibited 3',5'-cyclic phosphodiesterase A: PDE3A.
- dATP <=> dADP. dATP + Pyruvate <=> dADP + Phosphoenolpyruvate (R01138, EC 2.7.1.40). Catalysed by pyruvate kinase: PKM.
- dADP <=> dAMP. ATP + dAMP <=> ADP + dADP (R01547, EC 2.7.4.3). Catalysed by adenylate kinase: AK5, AK8, AK7, AK1, AK2, AK4; adenylate kinase: AK6; adenylate/nucleoside-diphosphate kinase: AK9.
- dAMP <=> Deoxyadenosine. dAMP + H2O <=> Deoxyadenosine + Orthophosphate (R02088, EC 3.1.3.5, 3.1.3.89). Catalysed by 5'-nucleotidase: NT5M, 130577065, NT5C2, 130582599, NT5C1A, 130584415, 130585275, NT5C1B; 5'-deoxynucleotidase: HDDC2; 5'-nucleotidase: NT5E.
- Deoxyadenosine <=> Deoxyinosine. Deoxyadenosine + H2O <=> Deoxyinosine + Ammonia (R02556, EC 3.5.4.4). Catalysed by adenosine deaminase: ADA; adenosine deaminase CECR1: ADA2.
- Deoxyadenosine <=> Adenine. Deoxyadenosine + Orthophosphate <=> Adenine + 2-Deoxy-D-ribose 1-phosphate (R02557, EC 2.4.2.1). Catalysed by purine-nucleoside phosphorylase: PNP, 130587494.
- dAMP <=> Deoxyadenosine. ATP + Deoxyadenosine <=> ADP + dAMP (R02089, EC 2.7.1.76). Catalysed by deoxycitidine/deoxyadenosine/deoxyguanosine kinase: 130577971, DCK.
- Sulfite <=> Sulfate. Sulfite + Oxygen + H2O <=> Sulfate + Hydrogen peroxide (R00533, EC 1.8.3.1). Catalysed by sulfite oxidase: SUOX (130586889).
- Hydrogen sulfide <=> S-Sulfanylglutathione. Hydrogen sulfide + Glutathione + Quinone <=> S-Sulfanylglutathione + Hydroquinone (R11929, EC 1.8.5.8). Catalysed by eukaryotic sulfide quinone oxidoreductase: SQOR (130575783).
- S-Sulfanylglutathione <=> Sulfite. S-Sulfanylglutathione + Oxygen + H2O <=> Glutathione + Sulfite (R08678, EC 1.13.11.18). Catalysed by sulfur dioxygenase: ETHE1 (130587467).
- Cob(I)yrinate a,c diamide <=> Adenosyl cobyrinate a,c diamide. Cob(I)yrinate a,c diamide + ATP <=> Adenosyl cobyrinate a,c diamide + Triphosphate (R05220, EC 2.5.1.17). Catalysed by cob(I)alamin adenosyltransferase: MMAB.
- 1-(5'-Phosphoribosyl)-5-amino-4-imidazolecarboxamide <=> 5-Amino-4-imidazolecarboxyamide. 1-(5'-Phosphoribosyl)-5-amino-4-imidazolecarboxamide + Diphosphate <=> 5-Amino-4-imidazolecarboxyamide + 5-Phospho-alpha-D-ribose 1-diphosphate (R04378, EC 2.4.2.7). Catalysed by adenine phosphoribosyltransferase: APRT, 130585965.
- Hypoxanthine <=> Deoxyinosine. Deoxyinosine + Orthophosphate <=> Hypoxanthine + 2-Deoxy-D-ribose 1-phosphate (R02748, EC 2.4.2.1). Catalysed by purine-nucleoside phosphorylase: PNP, 130587494.
- IMP <=> Hypoxanthine. IMP + Diphosphate <=> Hypoxanthine + 5-Phospho-alpha-D-ribose 1-diphosphate (R01132, EC 2.4.2.8). Catalysed by hypoxanthine phosphoribosyltransferase: HPRT1.
- IMP <=> GMP. IMP + Ammonia + NADP+ <=> GMP + NADPH + H+ (R01134, EC 1.7.1.7). Catalysed by GMP reductase: GMPR (130574303).
- Dimethylallyl diphosphate <=> tRNA containing 6-isopentenyladenosine. Dimethylallyl diphosphate + tRNA adenine <=> Diphosphate + tRNA containing 6-isopentenyladenosine (R01122, EC 2.5.1.75). Catalysed by tRNA dimethylallyltransferase: TRIT1 (130584019).
- 3-Methyl-2-oxobutanoic acid <=> [Dihydrolipoyllysine-residue (2-methylpropanoyl)transferase] S-(2-methylpropanoyl)dihydrolipoyllysine. 3-Methyl-2-oxobutanoic acid + Enzyme N6-(lipoyl)lysine <=> [Dihydrolipoyllysine-residue (2-methylpropanoyl)transferase] S-(2-methylpropanoyl)dihydrolipoyllysine + CO2 (R01701, EC 1.2.4.4). Catalysed by 2-oxoisovalerate dehydrogenase E1 component subunit beta: BCKDHB.
- 2-Oxobutanoate <=> 2-(alpha-Hydroxypropyl)thiamine diphosphate. 2-Oxobutanoate + Thiamin diphosphate <=> 2-(alpha-Hydroxypropyl)thiamine diphosphate + CO2 (R10996, EC 1.2.4.4). Catalysed by 2-oxoisovalerate dehydrogenase E1 component subunit beta: BCKDHB.
- 2-(alpha-Hydroxypropyl)thiamine diphosphate <=> Enzyme N6-(S-propyldihydrolipoyl)lysine. 2-(alpha-Hydroxypropyl)thiamine diphosphate + Enzyme N6-(lipoyl)lysine <=> Enzyme N6-(S-propyldihydrolipoyl)lysine + Thiamin diphosphate (R10997, EC 1.2.4.4). Catalysed by 2-oxoisovalerate dehydrogenase E1 component subunit beta: BCKDHB.
- (S)-3-Methyl-2-oxopentanoic acid <=> [Dihydrolipoyllysine-residue (2-methylpropanoyl)transferase] S-(2-methylbutanoyl)dihydrolipoyllysine. (S)-3-Methyl-2-oxopentanoic acid + Enzyme N6-(lipoyl)lysine <=> [Dihydrolipoyllysine-residue (2-methylpropanoyl)transferase] S-(2-methylbutanoyl)dihydrolipoyllysine + CO2 (R04225, EC 1.2.4.4). Catalysed by 2-oxoisovalerate dehydrogenase E1 component subunit beta: BCKDHB.
- (S)-2-Methylbutanoyl-CoA <=> [Dihydrolipoyllysine-residue (2-methylpropanoyl)transferase] S-(2-methylbutanoyl)dihydrolipoyllysine. (S)-2-Methylbutanoyl-CoA + Enzyme N6-(dihydrolipoyl)lysine <=> CoA + [Dihydrolipoyllysine-residue (2-methylpropanoyl)transferase] S-(2-methylbutanoyl)dihydrolipoyllysine (R03174, EC 2.3.1.168). Catalysed by 2-oxoisovalerate dehydrogenase E2 component (dihydrolipoyl transacylase): DBT.
- D-Fructose <=> D-Fructose 6-phosphate. ATP + D-Fructose <=> ADP + D-Fructose 6-phosphate (R00760, EC 2.7.1.1). Catalysed by hexokinase: HK1, 130577997, HK3, 130584457.
- D-Fructose <=> D-Fructose 1-phosphate. ATP + D-Fructose <=> ADP + D-Fructose 1-phosphate (R00866, EC 2.7.1.3). Catalysed by ketohexokinase: KHK (130587008).
- D-Fructose 1-phosphate <=> Glycerone phosphate. D-Fructose 1-phosphate <=> Glycerone phosphate + D-Glyceraldehyde (R02568, EC 4.1.2.13). Catalysed by fructose-bisphosphate aldolase, class I: ALDOC, ALDOB.
- alpha-D-Glucose <=> beta-D-Glucose (R01602, EC 5.1.3.3). Catalysed by aldose 1-epimerase: GALM.
- beta-D-Glucose <=> beta-D-Glucose 6-phosphate. ATP + beta-D-Glucose <=> ADP + beta-D-Glucose 6-phosphate (R01600, EC 2.7.1.1, 2.7.1.2). Catalysed by hexokinase: HK1, 130577997, HK3, 130584457; glucokinase: GCK.
- beta-D-Glucose <=> beta-D-Glucose 6-phosphate. beta-D-Glucose + ADP <=> beta-D-Glucose 6-phosphate + AMP (R09086, EC 2.7.1.147). Catalysed by ADP-dependent glucokinase: ADPGK.
- alpha-D-Glucose <=> Dextrin. Dextrin + H2O <=> D-Glucose + Dextrin (R01791, EC 3.2.1.3). Catalysed by maltase-glucoamylase: 130584424.
- alpha-D-Glucose 6-phosphate <=> alpha-D-Glucose. alpha-D-Glucose 6-phosphate + H2O <=> alpha-D-Glucose + Orthophosphate (R01788, EC 3.1.3.9). Catalysed by glucose-6-phosphatase: G6PC2 (130576802), G6PC1 (130581443).
- (Man)1 (Ser/Thr)1 <=> (GlcNAc)1 (Man)1 (Ser/Thr)1. UDP-N-acetyl-D-glucosamine + G13027 <=> UDP + G13026 (R07619, EC 2.4.1.-). Catalysed by beta-1,2-N-acetylglucosaminyltransferase: POMGNT1 (130589277).
- (GlcNAc)1 (Man)1 (Ser/Thr)1 <=> (GlcNAc)2 (Man)1 (Ser/Thr)1. UDP-N-acetyl-D-glucosamine + G13026 <=> UDP + G13028 (R07621, EC 2.4.1.-). Catalysed by mannosyl alpha-1,6-glycoprotein beta-1,6-N-acetyl-glucosaminyltransferase, isozyme B: MGAT5B.
- CTP <=> CMP. CTP + H2O <=> CMP + Diphosphate (R00515, EC 3.6.1.9, 3.6.1.-). Catalysed by ectonucleotide pyrophosphatase/phosphodiesterase family member 1/3: ENPP3, ENPP1; putative bifunctional nucleoside triphosphate pyrophosphatase / methyltransferase: ASMTL (130577910).
- CMP <=> Cytidine. CMP + H2O <=> Cytidine + Orthophosphate (R00511, EC 3.1.3.5, 3.1.3.91). Catalysed by 5'-nucleotidase: NT5M, 130577065, NT5C2, 130582599, NT5C1A, 130584415, 130585275, NT5C1B; 5'-nucleotidase: NT5E; 7-methylguanosine nucleotidase: NT5C3A (130574480), NT5C3B (130585420).
- Cytidine <=> Uridine. Cytidine + H2O <=> Uridine + Ammonia (R01878, EC 3.5.4.5). Catalysed by cytidine deaminase: CDA (130585075).
- Malonate <=> Malonyl-CoA. ATP + Malonate + CoA <=> AMP + Diphosphate + Malonyl-CoA (R12300, EC 6.2.1.76, 6.2.1.-). Catalysed by malonyl-CoA/methylmalonyl-CoA synthetase: ACSF3.
- Uracil <=> Pseudouridine 5'-phosphate. Uracil + D-Ribose 5-phosphate <=> Pseudouridine 5'-phosphate + H2O (R01055, EC 4.2.1.70). Catalysed by pseudouridylate synthase / pseudouridine kinase: 130578421.
- CMP <=> Cytidine. ATP + Cytidine <=> ADP + CMP (R00513, EC 2.7.1.48). Catalysed by uridine kinase: UCKL1 (130573578), UCK1 (130576720), UCK2 (130583582).
- CMP <=> Cytidine. UTP + Cytidine <=> UDP + CMP (R00516). Catalysed by uridine kinase: UCKL1, UCK1, UCK2.
- CMP <=> Cytidine. GTP + Cytidine <=> GDP + CMP (R00517, EC 2.7.1.48). Catalysed by uridine kinase: UCKL1, UCK1, UCK2.
- CMP <=> Cytidine. dATP + Cytidine <=> dADP + CMP (R01548). Catalysed by uridine kinase: UCKL1, UCK1, UCK2.
- CMP <=> Cytidine. dGTP + Cytidine <=> dGDP + CMP (R02091). Catalysed by uridine kinase: UCKL1, UCK1, UCK2.
- CMP <=> Cytidine. dCTP + Cytidine <=> dCDP + CMP (R02371). Catalysed by uridine kinase: UCKL1, UCK1, UCK2.
- CMP <=> Cytidine. dUTP + Cytidine <=> dUDP + CMP (R02372). Catalysed by uridine kinase: UCKL1, UCK1, UCK2.
- CTP <=> CDP. CTP + H2O <=> CDP + Orthophosphate (R00569, EC 3.6.1.5). Catalysed by apyrase: ENTPD3, 130581601, 130581604, 130581605, ENTPD1.
- CDP <=> CMP. ATP + CMP <=> ADP + CDP (R00512, EC 2.7.4.14). Catalysed by UMP-CMP kinase: CMPK1; UMP-CMP kinase 2, mitochondrial: CMPK2.
- CDP <=> CMP. CDP + H2O <=> CMP + Orthophosphate (R00514, EC 3.6.1.5). Catalysed by apyrase: ENTPD3, 130581601, 130581604, 130581605, ENTPD1.
- UTP <=> UDP. UTP + H2O <=> UDP + Orthophosphate (R00159, EC 3.6.1.5). Catalysed by apyrase: ENTPD3, 130581601, 130581604, 130581605, ENTPD1.
- dUDP <=> dUMP. ATP + dUMP <=> ADP + dUDP (R02098, EC 2.7.4.9). Catalysed by dTMP kinase: DTYMK.
- dUMP <=> dCMP. dCMP + H2O <=> dUMP + Ammonia (R01663, EC 3.5.4.12). Catalysed by dCMP deaminase: DCTD (130580412).
- L-Lysine + Biotin <=> Biocytin. Biocytin + H2O <=> Biotin + L-Lysine (R01077, EC 3.5.1.12). Catalysed by biotinidase: BTD (130573231).
- D-Proline <=> 1-Pyrroline-2-carboxylate. D-Proline + Oxygen <=> 1-Pyrroline-2-carboxylate + Hydrogen peroxide (R02894, EC 1.4.3.3). Catalysed by D-amino-acid oxidase: DAO.
- Cadaverine <=> 5-Aminopentanal. Cadaverine + H2O + Oxygen <=> 5-Aminopentanal + Ammonia + Hydrogen peroxide (R06740, EC 1.4.3.21). Catalysed by primary-amine oxidase: 130581429, 130581455.

This pathway is Metabolic pathways - Malurus melanocephalus (red-backed fairy wren).
KEGG pathway mmea01100
